Allomuricauda_algicola (AuReMe/HoloInteract): purine deoxyribonucleosides degradation I
Organism: Flagellimonas algicola
3 reactions and 1 gene.

1. purine-nucleoside phosphorylase (DEOXYADENPHOSPHOR-RXN)
   2'-deoxyadenosine + phosphate <=> adenine + 2-deoxy-α-D-ribose 1-phosphate  (cytosol)
   Genes: FGG15_RS15245

2. purine-nucleoside phosphorylase (DEOXYGUANPHOSPHOR-RXN)
   2'-deoxyguanosine + phosphate <=> guanine + 2-deoxy-α-D-ribose 1-phosphate  (cytosol)
   Genes: FGG15_RS15245

3. purine-nucleoside phosphorylase (DEOXYINOPHOSPHOR-RXN)
   2'-deoxyinosine + phosphate <=> hypoxanthine + 2-deoxy-α-D-ribose 1-phosphate  (cytosol)
   Genes: FGG15_RS15245